One subsystem of Nocardia farcinica IFM 10152 SEED model (ModelSEED/ProjectNotebooks), a genome-scale metabolic model of Nocardia farcinica IFM 10152: 6 reactions and 13 genes.

1. L-Glutamate:ammonia ligase (ADP-forming), EC 6.3.1.2
   ATP + NH3 + L-Glutamate → ADP + Phosphate + L-Glutamine + H+  (cytosol)
   Genes: (peg.1678) or (peg.1685) or (peg.2094)

2. L-aspartate:L-glutamine amido-ligase (AMP-forming), EC 6.3.5.4
   H2O + ATP + L-Aspartate + L-Glutamine → PPi + AMP + L-Glutamate + L-Asparagine  (cytosol)
   Genes: (peg.1723) or (peg.2844)

3. L-Glutamate racemase, EC 5.1.1.3
   L-Glutamate ⇌ D-Glutamate  (cytosol)
   Genes: peg.4871

4. L-Glutamate:NAD+ oxidoreductase (deaminating), EC 1.4.1.2
   H2O + NAD + L-Glutamate ⇌ NADH + NH3 + 2-Oxoglutarate + H+  (cytosol)
   Genes: (peg.1257) or (peg.1336)

5. L-Aspartate:2-oxoglutarate aminotransferase, EC 2.6.1.1
   2-Oxoglutarate + L-Aspartate ⇌ L-Glutamate + Oxaloacetate  (cytosol)
   Genes: (peg.1007) or (peg.5215)

6. L-Glutamate:NADP+ oxidoreductase (transaminating), EC 1.4.1.13
   NADP + 2 L-Glutamate ⇌ NADPH + 2-Oxoglutarate + L-Glutamine + H+  (cytosol)
   Genes: (peg.177 and peg.178) or (peg.178 and peg.2091)

Subsystem: Glutamine, Glutamate, Aspartate and Asparagine Biosynthesis